A KEGG organism pathway
Organism: Stenotrophomonas sp. SBJS02 (Prokaryotes > Bacteria > other Gammaproteobacteria > Stenotrophomonas)
Derived from the reference map by orthology, which does not show that the pathway is active here.

[Genes]
mfd (FQS62_006900): (GenBank) transcription-repair coupling factor [K03723; EC 5.6.2.4]
uvrA (FQS62_005975): (GenBank) excinuclease ABC subunit UvrA [K03701]
FQS62_011935: excinuclease ABC subunit UvrA [K03701]
uvrB (FQS62_007850): (GenBank) excinuclease ABC subunit UvrB [K03702]
uvrB (FQS62_011250): (GenBank) excinuclease ABC subunit UvrB [K03702]
uvrC (FQS62_007945): (GenBank) excinuclease ABC subunit UvrC [K03703]
FQS62_011610: AAA family ATPase [K03657; EC 5.6.2.4]
FQS62_020610: UvrD-helicase domain-containing protein [K03657; EC 5.6.2.4]
uvrD (FQS62_021695): (GenBank) DNA helicase II [K03657; EC 5.6.2.4]
polA (FQS62_021665): (GenBank) DNA polymerase I [K02335; EC 2.7.7.7]
ligA (FQS62_014525): (GenBank) NAD-dependent DNA ligase LigA [K01972; EC 6.5.1.2]

The pathway described above: Nucleotide excision repair - Stenotrophomonas sp. SBJS02
KEGG pathway stej03420
Class: Genetic Information Processing > Replication and repair
